Insect hormone biosynthesis in an organism or community that the file does not name
Subsystem of Automatically generated from KEGG database (SysBioChalmers/RAVEN), a genome-scale metabolic model of an organism or community that the file does not name. It holds 30 reactions.

- 2 H2O + Farnesyldiphosphate <-> 2 Phosphate + 2-trans,6-trans-Farnesol. farnesyl-diphosphate phosphohydrolase (EC 3.1.3.-), no gene assigned.
- NADP + 2-trans,6-trans-Farnesol <-> NADPH + H+ + 2-trans,6-trans-Farnesal. 2-trans,6-trans-farnesol:NADP+ 1-oxidoreductase (EC 1.1.1.216), no gene assigned.
- H2O + NAD + 2-trans,6-trans-Farnesal <-> NADH + H+ + Farnesoic acid. farnesal:NAD+ oxidoreductase (EC 1.2.1.3), no gene assigned.
- S-Adenosyl-L-methionine + Farnesoic acid <-> S-Adenosyl-homocysteine + Methyl farnesoate. S-adenosyl-L-methionine:(2E,6E)-farnesoate O-methyltransferase (EC 2.1.1.325), no gene assigned.
- S-Adenosyl-L-methionine + Juvenile hormone III acid <-> S-Adenosyl-homocysteine + Juvenile hormone III. S-adenosyl-L-methionine:juvenile hormone III acid O-methyltransferase (EC 2.1.1.325), no gene assigned.
- O2 + Reduced flavoprotein + Methyl farnesoate <-> H2O + Oxidized flavoprotein + Juvenile hormone III. methyl (2E,6E)-farnesoate,[reduced NADPH---hemoprotein reductase]:oxygen oxidoreductase (EC 1.14.14.127), no gene assigned.
- O2 + Reduced flavoprotein + Farnesoic acid <-> H2O + Oxidized flavoprotein + Juvenile hormone III acid. (2E,6E)-farnesoate,[reduced NADPH---hemoprotein reductase]:oxygen oxidoreductase (EC 1.14.14.128), no gene assigned.
- H2O + Juvenile hormone III acid -> (10S)-Juvenile hormone III acid diol. rxn11538, no gene assigned.
- H2O + Juvenile hormone III -> Methanol + Juvenile hormone III acid. juvenile hormone III acylhydrolase (EC 3.1.1.59), no gene assigned.
- H2O + Juvenile hormone III -> (10S)-Juvenile hormone III diol. rxn11539, no gene assigned.
- H2O + (10S)-Juvenile hormone III diol -> Methanol + (10S)-Juvenile hormone III acid diol. rxn11536 (EC 3.1.1.59), no gene assigned.
- ATP + (10S)-Juvenile hormone III diol -> ADP + (10S)-Juvenile hormone III diol phosphate. rxn11540, no gene assigned.
- Juvenile hormone III -> 12-trans-Hydroxy juvenile hormone III. rxn11541, no gene assigned.
- O2 + 2-trans,6-trans-Farnesol -> H2O2 + 2-trans,6-trans-Farnesal. (2E,6E)-farnesol:oxygen oxidoreductase (EC 1.1.3.-), no gene assigned.
- NADH + O2 + H+ + Cholesterol <-> 2 H2O + NAD + Provitamin D3. cholesterol,NADH:oxygen oxidoreductase (7,8 dehydrogenating) (EC 1.14.19.21), no gene assigned.
- Provitamin D3 <-> Diketol. rxn11518, no gene assigned.
- Diketol -> 2,22-Dideoxy-3-dehydroecdysone. rxn11522 (EC 1.14.-.-), no gene assigned.
- O2 + 2 H+ + 2 Reduced adrenodoxin + 2,22-Dideoxy-3-dehydroecdysone -> H2O + 2 Oxidized adrenodoxin + 3-Dehydro-2-deoxyecdysone. 3-dehydro-2,22-dideoxyecdysone,reduced adrenodoxin:oxygen oxidoreductase (22-hydroxylating) (EC 1.14.15.44), no gene assigned.
- O2 + 2 H+ + 2 Reduced adrenodoxin + 2,22-Dideoxyecdysone <-> H2O + 2 Oxidized adrenodoxin + 2-Deoxyecdysone. 2,22-dideoxyecdysone,reduced adrenodoxin:oxygen oxidoreductase (22-hydroxylating) (EC 1.14.15.44), no gene assigned.
- 2-Deoxyecdysone <-> Ecdysone. rxn11521 (EC 1.14.-.-), no gene assigned.
- O2 + Ecdysone -> H2O2 + 3-Dehydroecdysone. ecdysone:oxygen 3-oxidoreductase (EC 1.1.3.16), no gene assigned.
- NADH + H+ + 3-Dehydroecdysone -> NAD + 3-Epiecdysone. rxn11526 (EC 1.1.1.-), no gene assigned.
- NADH + H+ + 3-Dehydroecdysone -> NAD + Ecdysone. rxn11527 (EC 1.1.1.-), no gene assigned.
- O2 + AH2 + Ecdysone <-> H2O + A + 20-Hydroxyecdysone. ecdysone,hydrogen-donor:oxygen oxidoreductase (20-hydroxylating) (EC 1.14.99.22), no gene assigned.
- 20-Hydroxyecdysone -> 20,26-Dihydroxyecdysone. rxn11529 (EC 1.14.-.-), no gene assigned.
- Ecdysone -> 26-Hydroxyecdysone. rxn11528 (EC 1.-.-.-), no gene assigned.
- 3-Dehydro-2-deoxyecdysone -> 3-Dehydroecdysone. rxn11525 (EC 1.14.-.-), no gene assigned.
- Diketol <-> 3beta,5beta-Ketodiol. rxn11523, no gene assigned.
- 3beta,5beta-Ketodiol <-> 2,22-Dideoxyecdysone. rxn11519 (EC 1.14.-.-), no gene assigned.
- NADPH + O2 + H+ + Cholesterol <-> 2 H2O + NADP + Provitamin D3. cholesterol,NADPH:oxygen oxidoreductase (7,8 dehydrogenating) (EC 1.14.19.21), no gene assigned.